S2_minglc_871_04-11-2021 (andreas-wagner-uzh/community-assembly-2022): Propanoate metabolism
Organism: an organism or community that the file does not name
5 reactions.
The model file names no subsystems; reactions are grouped by the subsystem or pathway that their identifiers have in BiGG, VMH, KEGG or MetaCyc, so a group may be only a fragment of its pathway.

1. Propane-1,2-diol:NAD+ oxidoreductase
   NAD + 1,2-Propanediol <-> NADH + H+ + lald-L  (cytosol)

2. (S)-2-Methyl-3-oxopropanoyl-CoA:pyruvate carboxyltransferase
   Pyruvate + mmcoa-S <-> Oxaloacetate + Propionyl-CoA  (cytosol)

3. Lactoyl-CoA hydro-lyase
   H2O + Acrylyl-CoA -> Lactoyl-CoA  (cytosol)

4. Lactaldehyde:NAD+ 1-oxidoreductase
   NADH + H+ + mthgxl -> NAD + Lactaldehyde  (cytosol)

5. 1-Aminocyclopropane-1-carboxylate endolyase (deaminating)
   H2O + 1-Aminocyclopropane-1-carboxylate <-> NH3 + 2-Oxobutyrate  (cytosol)